Transport [c, mm] in Saccharomyces cerevisiae S288C
Subsystem of tarmod3 (hongzhonglu/AlphaGEM), a genome-scale metabolic model of Saccharomyces cerevisiae S288C. It holds 15 reactions and 5 genes.

- H2O [cytosol] <-> H2O [mitochondrial membrane]. H2O transport, cytoplasm-mitochondrial membrane, no gene assigned.
- CO2 [cytosol] <-> CO2 [mitochondrial membrane]. carbon dioxide transport, cytoplasm-mitochondrial membrane, no gene assigned.
- palmitoleoyl-CoA(4-) [cytosol] <-> palmitoleoyl-CoA(4-) [mitochondrial membrane]. palmitoleoyl-CoA transport, cytoplasm-mitochondrial membrane, no gene assigned.
- oleoyl-CoA [cytosol] <-> oleoyl-CoA [mitochondrial membrane]. oleoyl-CoA transport, cytoplasm-mitochondrial membrane, no gene assigned.
- diglyceride (1-16:0, 2-16:1) [mitochondrial membrane] <-> diglyceride (1-16:0, 2-16:1) [cytosol]. diglyceride (1-16:0, 2-16:1) transport, mitochondrial membrane-cytoplasm, no gene assigned.
- diglyceride (1-16:1, 2-16:1) [mitochondrial membrane] <-> diglyceride (1-16:1, 2-16:1) [cytosol]. diglyceride (1-16:1, 2-16:1) transport, mitochondrial membrane-cytoplasm, no gene assigned.
- diglyceride (1-18:0, 2-16:1) [mitochondrial membrane] <-> diglyceride (1-18:0, 2-16:1) [cytosol]. diglyceride (1-18:0, 2-16:1) transport, mitochondrial membrane-cytoplasm, no gene assigned.
- diglyceride (1-18:1, 2-16:1) [mitochondrial membrane] <-> diglyceride (1-18:1, 2-16:1) [cytosol]. diglyceride (1-18:1, 2-16:1) transport, mitochondrial membrane-cytoplasm, no gene assigned.
- diglyceride (1-16:0, 2-18:1) [mitochondrial membrane] <-> diglyceride (1-16:0, 2-18:1) [cytosol]. diglyceride (1-16:0, 2-18:1) transport, mitochondrial membrane-cytoplasm, no gene assigned.
- diglyceride (1-16:1, 2-18:1) [mitochondrial membrane] <-> diglyceride (1-16:1, 2-18:1) [cytosol]. diglyceride (1-16:1, 2-18:1) transport, mitochondrial membrane-cytoplasm, no gene assigned.
- palmitate [mitochondrial membrane] <-> palmitate [cytosol]. palmitate transport, mitochondrial membrane-cytoplasm, no gene assigned.
- stearate [mitochondrial membrane] <-> stearate [cytosol]. stearate transport, mitochondrial membrane-cytoplasm, no gene assigned.
- CoA [mitochondrial membrane] <-> CoA [cytosol]. coenzyme A transport, mitochondrial membrane-cytoplasm, encoded by Q9Y7X4 or Q9P7X9 or O59674 or O94344 or O13805.
- phosphatidylglycerol backbone [mitochondrial membrane] -> phosphatidylglycerol backbone [cytosol]. phosphatidylglycerol transport, no gene assigned. pseudo-reaction part of the SLIMEr formalism (PR #112); units in mg/gDWh
- cardiolipin backbone [mitochondrial membrane] -> cardiolipin backbone [cytosol]. cardiolipin transport, no gene assigned. pseudo-reaction part of the SLIMEr formalism (PR #112); units in mg/gDWh

Genes: Q9Y7X4, Q9P7X9, O59674, O94344, O13805